Valine, leucine and isoleucine degradation in an unnamed organism
Subsystem of iIS312 (BioModels MODEL2408050002), a genome-scale metabolic model of an unnamed organism. It holds 3 reactions and 4 genes.
The model assigns no subsystems; reactions are grouped by the KEGG pathway of their KEGG reaction, so a group may be only a fragment of its pathway.

- 2-Methyl-3-acetoacetyl-CoA + CoA → Acetyl-CoA + Propanoyl-CoA in the mitochondria. Acetyl-CoA C-acyltransferase (EC 2.3.1.9, 2.3.1.16), encoded by TCDM_04889 or TCDM_08701.
- FAD + Isovaleryl-CoA → 3-Methylbut-2-enoyl-CoA + FADH2 in the mitochondria. Isovaleryl-coa dehydrogenase (EC 1.3.99.10, 1.3.8.7, 1.3.8.4), encoded by TCDM_08009.
- 3-Methylbut-2-enoyl-CoA + ATP C10H12N5O13P3 + Bicarbonate → 3-Methylglutaconyl-CoA + ADP C10H12N5O10P2 + H+ + Phosphate in the mitochondria. Methylcrotonoyl-CoA carboxylase, mitochondrial (EC 6.4.1.4), encoded by TCDM_00642.

Genes: TCDM_04889, TCDM_08701, TCDM_08009, TCDM_00642